Pathway: Metabolic pathways - Candidatus Kinetoplastidibacterium crithidiae (ex Angomonas deanei ATCC 30255) (part 3 of 3)
KEGG pathway kci01100
Organism: Candidatus Kinetoplastidibacterium crithidiae (ex Angomonas deanei ATCC 30255) (Prokaryotes > Bacteria > Betaproteobacteria > Kinetoplastidibacterium)
Projected from a reference pathway through KEGG orthologs, so not all of it need apply to this organism.

Further reactions
1-Deoxy-D-xylulose 5-phosphate + Iminoglycine + Thiocarboxy-[sulfur-carrier protein] <=> 2-[(2R,5Z)-2-Carboxy-4-methylthiazol-5(2H)-ylidene]ethyl phosphate. 1-Deoxy-D-xylulose 5-phosphate + Iminoglycine + Thiocarboxy-[sulfur-carrier protein] <=> 2-[(2R,5Z)-2-Carboxy-4-methylthiazol-5(2H)-ylidene]ethyl phosphate + Sulfur-carrier protein + 2 H2O (R10247, EC 2.8.1.10). Catalysed by thiazole synthase: CKCE_0673.
Coproporphyrin III <=> Fe-coproporphyrin III. Fe-coproporphyrin III + 2 H+ <=> Coproporphyrin III + Fe2+ (R11329, EC 4.99.1.9). Catalysed by protoporphyrin/coproporphyrin ferrochelatase: hemH.
Nicotinate D-ribonucleotide <=> Deamino-NAD+. ATP + Nicotinate D-ribonucleotide <=> Diphosphate + Deamino-NAD+ (R03005, EC 2.7.7.18). Catalysed by nicotinate-nucleotide adenylyltransferase: nadD (CKCE_0427).
Deamino-NAD+ <=> NAD+. ATP + Deamino-NAD+ + L-Glutamine + H2O <=> AMP + Diphosphate + NAD+ + L-Glutamate (R00257, EC 6.3.5.1). Catalysed by NAD+ synthase (glutamine-hydrolysing): nadE (CKCE_0323).
Enzyme N6-(dihydrolipoyl)lysine <=> Enzyme N6-(lipoyl)lysine. Enzyme N6-(dihydrolipoyl)lysine + NAD+ <=> Enzyme N6-(lipoyl)lysine + NADH + H+ (R07618, EC 1.8.1.4). Catalysed by dihydrolipoyl dehydrogenase: odhL, CKCE_0325.
D-Glyceraldehyde 3-phosphate + Pyruvate <=> 1-Deoxy-D-xylulose 5-phosphate. Pyruvate + D-Glyceraldehyde 3-phosphate <=> 1-Deoxy-D-xylulose 5-phosphate + CO2 (R05636, EC 2.2.1.7). Catalysed by 1-deoxy-D-xylulose-5-phosphate synthase: CKCE_0243.
1-Deoxy-D-xylulose 5-phosphate <=> 2-C-Methyl-D-erythritol 4-phosphate. 2-C-Methyl-D-erythritol 4-phosphate + NADP+ <=> 1-Deoxy-D-xylulose 5-phosphate + NADPH + H+ (R05688, EC 1.1.1.267). Catalysed by 1-deoxy-D-xylulose-5-phosphate reductoisomerase: CKCE_0301.
Anthraniloyl-CoA <=> 2-Methylquinolin-4-ol. Anthraniloyl-CoA + 2 Malonyl-CoA <=> 2-Methylquinolin-4-ol + 3 CO2 + 3 CoA (R12049, EC 2.3.1.-). Catalysed by acyl carrier protein: CKCE_0155.
Indoleglycerol phosphate <=> Indole. Indoleglycerol phosphate <=> Indole + D-Glyceraldehyde 3-phosphate (R02340, EC 4.2.1.20). Catalysed by tryptophan synthase alpha chain: CKCE_0144; tryptophan synthase beta chain: trpB.
3-Methyl-2-oxobutanoic acid <=> 2-Dehydropantoate. 5,10-Methylenetetrahydrofolate + 3-Methyl-2-oxobutanoic acid + H2O <=> Tetrahydrofolate + 2-Dehydropantoate (R01226, EC 2.1.2.11). Catalysed by 3-methyl-2-oxobutanoate hydroxymethyltransferase: panB (CKCE_0550).
Acetate <=> Acetyl-CoA. ATP + Acetate + CoA <=> AMP + Diphosphate + Acetyl-CoA (R00235, EC 6.2.1.1). Catalysed by acetyl-CoA synthetase: CKCE_0169.
D-Glucose 1-phosphate <=> UDP-glucose. UTP + D-Glucose 1-phosphate <=> Diphosphate + UDP-glucose (R00289, EC 2.7.7.9). Catalysed by UTP--glucose-1-phosphate uridylyltransferase: galU (CKCE_0076).
IMP <=> Inosine. IMP + H2O <=> Inosine + Orthophosphate (R01126, EC 3.1.3.5). Catalysed by 5'/3'-nucleotidase: surE (CKCE_0360).
AMP <=> Adenosine. AMP + H2O <=> Adenosine + Orthophosphate (R00183, EC 3.1.3.5). Catalysed by 5'/3'-nucleotidase: surE.
Thiamin monophosphate <=> Thiamine. Thiamin monophosphate + H2O <=> Thiamine + Orthophosphate (R02135, EC 3.1.3.100). Catalysed by ribosome biogenesis GTPase / thiamine phosphate phosphatase: CKCE_0197.
L-Threonine <=> 2-Oxobutanoate. L-Threonine <=> 2-Oxobutanoate + Ammonia (R00996, EC 4.3.1.19). Catalysed by threonine dehydratase: CKCE_0501.
7,8-Dihydroneopterin 3'-triphosphate <=> 6-Pyruvoyltetrahydropterin. 7,8-Dihydroneopterin 3'-triphosphate <=> 6-Pyruvoyltetrahydropterin + Triphosphate (R04286, EC 4.2.3.12). Catalysed by 6-pyruvoyltetrahydropterin/6-carboxytetrahydropterin synthase: CKCE_0366.
Carbamoyl phosphate <=> L-Citrulline. Carbamoyl phosphate + L-Ornithine <=> Orthophosphate + L-Citrulline (R01398, EC 2.1.3.3). Catalysed by ornithine carbamoyltransferase: argF (CKCE_0268).
(R)-Pantoate + beta-Alanine <=> Pantothenate. ATP + (R)-Pantoate + beta-Alanine <=> AMP + Diphosphate + Pantothenate (R02473, EC 6.3.2.1). Catalysed by pantoate--beta-alanine ligase: panC (CKCE_0484).
L-Serine <=> Pyruvate. L-Serine <=> Pyruvate + Ammonia (R00220, EC 4.3.1.19). Catalysed by threonine dehydratase: CKCE_0501.
CDP-4-dehydro-6-deoxy-D-glucose <=> CDP-4-dehydro-3,6-dideoxy-D-glucose. CDP-4-dehydro-3,6-dideoxy-D-glucose + NAD+ + H2O <=> CDP-4-dehydro-6-deoxy-D-glucose + NADH + H+ (R03391, EC 1.17.1.1). Catalysed by CDP-4-dehydro-6-deoxyglucose reductase, E3: ascD (CKCE_0213).
CDP-4-dehydro-6-deoxy-D-glucose <=> CDP-4-dehydro-3,6-dideoxy-D-glucose. CDP-4-dehydro-3,6-dideoxy-D-glucose + NADP+ + H2O <=> CDP-4-dehydro-6-deoxy-D-glucose + NADPH + H+ (R03392, EC 1.17.1.1). Catalysed by CDP-4-dehydro-6-deoxyglucose reductase, E3: ascD.
1D-myo-Inositol 3-phosphate <=> myo-Inositol. 1D-myo-Inositol 3-phosphate + H2O <=> myo-Inositol + Orthophosphate (R01187, EC 3.1.3.25). Catalysed by myo-inositol-1(or 4)-monophosphatase: CKCE_0720, suhB (CKCE_0773).
L-Arginine <=> Agmatine. L-Arginine <=> Agmatine + CO2 (R00566, EC 4.1.1.19). Catalysed by arginine decarboxylase: adiA (CKCE_0700).
Dihydrolipoylprotein <=> Lipoylprotein. Dihydrolipoylprotein + NAD+ <=> Lipoylprotein + NADH + H+ (R03815, EC 1.8.1.4). Catalysed by dihydrolipoyl dehydrogenase: odhL, CKCE_0325.
1-Acyl-sn-glycerol 3-phosphate <=> Phosphatidate. Phosphatidate + CoA <=> 1-Acyl-sn-glycerol 3-phosphate + Acyl-CoA (R02241, EC 2.3.1.51). Catalysed by 1-acyl-sn-glycerol-3-phosphate acyltransferase: CKCE_0048.
GMP <=> Guanosine. GMP + H2O <=> Guanosine + Orthophosphate (R01227, EC 3.1.3.5). Catalysed by 5'/3'-nucleotidase: surE.
3-Phosphonooxypyruvate <=> O-Phospho-L-serine. O-Phospho-L-serine + 2-Oxoglutarate <=> 3-Phosphonooxypyruvate + L-Glutamate (R04173, EC 2.6.1.52). Catalysed by phosphoserine aminotransferase: serC.
Prephenate <=> L-Arogenate. Oxaloacetate + L-Arogenate <=> L-Aspartate + Prephenate (R01731, EC 2.6.1.57). Catalysed by aromatic-amino-acid transaminase: tyrB.
L-Arogenate <=> L-Phenylalanine. L-Arogenate <=> L-Phenylalanine + H2O + CO2 (R00691, EC 4.2.1.51). Catalysed by chorismate mutase / prephenate dehydratase: pheA.
Ubiquinone + NADH + H+ => Ubiquinol + NAD+. Ubiquinone + NADH + H+ + 4 H+ <=> Ubiquinol + NAD+ + 4 H+ (R11945, EC 7.1.1.2). Catalysed by NADH-quinone oxidoreductase subunit A: nuoA (CKCE_0114); NADH-quinone oxidoreductase subunit B: nuoB (CKCE_0115); NADH-quinone oxidoreductase subunit C: nuoC (CKCE_0116); NADH-quinone oxidoreductase subunit D: nuoD (CKCE_0117); NADH-quinone oxidoreductase subunit E: nuoE (CKCE_0118); NADH-quinone oxidoreductase subunit F: CKCE_0119; NADH-quinone oxidoreductase subunit G: nuoG (CKCE_0120); NADH-quinone oxidoreductase subunit H: nuoH (CKCE_0121); NADH-quinone oxidoreductase subunit I: nuoI (CKCE_0122); NADH-quinone oxidoreductase subunit J: CKCE_0123; NADH-quinone oxidoreductase subunit K: CKCE_0124; NADH-quinone oxidoreductase subunit L: nuoL (CKCE_0125); NADH-quinone oxidoreductase subunit M: nuoM (CKCE_0126); NADH-quinone oxidoreductase subunit N: nuoN (CKCE_0127).
D-Ribose 5-phosphate <=> 5-Phospho-alpha-D-ribose 1-diphosphate. ATP + D-Ribose 5-phosphate <=> AMP + 5-Phospho-alpha-D-ribose 1-diphosphate (R01049, EC 2.7.6.1). Catalysed by ribose-phosphate pyrophosphokinase: CKCE_0706.
2-Oxoadipate <=> Glutaryl-CoA. 2-Oxoadipate + CoA + NAD+ <=> Glutaryl-CoA + CO2 + NADH + H+ (R01933, EC 1.2.1.-). Catalysed by dihydrolipoyl dehydrogenase: odhL, CKCE_0325; 2-oxoglutarate dehydrogenase E2 component (dihydrolipoamide succinyltransferase): odhB (CKCE_0178).
Malonyl-[acyl-carrier protein] + Hexadecanoyl-[acp] <=> 3-Oxostearoyl-[acp]. Hexadecanoyl-[acp] + Malonyl-[acyl-carrier protein] <=> 3-Oxostearoyl-[acp] + Acyl-carrier protein + CO2 (R07762, EC 2.3.1.179). Catalysed by 3-oxoacyl-[acyl-carrier-protein] synthase II: fabF.
3-Oxostearoyl-[acp] <=> (3R)-3-Hydroxyoctadecanoyl-[acyl-carrier protein]. 3-Oxostearoyl-[acp] + NADPH + H+ <=> (3R)-3-Hydroxyoctadecanoyl-[acyl-carrier protein] + NADP+ (R07763, EC 1.1.1.100). Catalysed by 3-oxoacyl-[acyl-carrier protein] reductase: CKCE_0154.
(3R)-3-Hydroxyoctadecanoyl-[acyl-carrier protein] <=> (2E)-Octadecenoyl-[acp]. (3R)-3-Hydroxyoctadecanoyl-[acyl-carrier protein] <=> (2E)-Octadecenoyl-[acp] + H2O (R07764, EC 2.3.1.-, 4.2.1.-). Catalysed by 3-hydroxyacyl-[acyl-carrier-protein] dehydratase: fabZ.
(2E)-Octadecenoyl-[acp] <=> Octadecanoyl-[acyl-carrier protein]. (2E)-Octadecenoyl-[acp] + NADH + H+ <=> Octadecanoyl-[acyl-carrier protein] + NAD+ (R07765, EC 1.3.1.9). Catalysed by enoyl-[acyl-carrier protein] reductase I: CKCE_0453.
Octanoic acid <=> [Lipoyl-carrier protein E2]-N6-octanoyl-L-lysine. ATP + Octanoic acid + Lipoyl-carrier protein E2 <=> [Lipoyl-carrier protein E2]-N6-octanoyl-L-lysine + AMP + Diphosphate (R12429, EC 6.3.1.20). Catalysed by lipoate---protein ligase: CKCE_0282.
Retinol <=> Retinal. Retinol + NAD+ <=> Retinal + NADH + H+ (R02124, EC 1.1.1.1). Catalysed by alcohol dehydrogenase, propanol-preferring: CKCE_0275.
CoA <=> Acyl-carrier protein. CoA + Apo-[acyl-carrier protein] <=> Adenosine 3',5'-bisphosphate + Acyl-carrier protein (R01625, EC 2.7.8.7). Catalysed by holo-[acyl-carrier protein] synthase: CKCE_0010.
L-Glutamate <=> L-Glutamine. L-Glutamine + H2O <=> L-Glutamate + Ammonia (R00256, EC 6.3.5.5). Catalysed by carbamoyl-phosphate synthase large subunit: carB; carbamoyl-phosphate synthase small subunit: carA.
Acetate <=> Acetyl adenylate. ATP + Acetate <=> Diphosphate + Acetyl adenylate (R00316, EC 6.2.1.1). Catalysed by acetyl-CoA synthetase: CKCE_0169.
Acetyl adenylate <=> Acetyl-CoA. Acetyl adenylate + CoA <=> AMP + Acetyl-CoA (R00236, EC 6.2.1.1). Catalysed by acetyl-CoA synthetase: CKCE_0169.
Pyruvate <=> Acetyl-CoA. Pyruvate + CoA + NAD+ <=> Acetyl-CoA + CO2 + NADH + H+ (R00209, EC 1.2.1.104). Catalysed by pyruvate dehydrogenase E1 component: aceE (CKCE_0327); dihydrolipoyl dehydrogenase: odhL, CKCE_0325; pyruvate dehydrogenase E2 component (dihydrolipoyllysine-residue acetyltransferase): aceF (CKCE_0326).
Pyruvate <=> (S)-Lactate. (S)-Lactate + NAD+ <=> Pyruvate + NADH + H+ (R00703, EC 1.1.1.27). Catalysed by L-lactate dehydrogenase: CKCE_0517.
D-Alanine <=> D-Alanyl-D-alanine. ATP + 2 D-Alanine <=> ADP + Orthophosphate + D-Alanyl-D-alanine (R01150, EC 6.3.2.4). Catalysed by D-alanine-D-alanine ligase: CKCE_0043.
L-Cysteine + [Enzyme]-cysteine <=> [Enzyme]-S-sulfanylcysteine. [Enzyme]-cysteine + L-Cysteine <=> [Enzyme]-S-sulfanylcysteine + L-Alanine (R07460, EC 2.8.1.7). Catalysed by cysteine desulfurase: iscS (CKCE_0376).
2-Oxoglutarate <=> Succinyl-CoA. 2-Oxoglutarate + CoA + NAD+ <=> Succinyl-CoA + CO2 + NADH + H+ (R08549, EC 1.2.1.105). Catalysed by 2-oxoglutarate dehydrogenase E1 component: sucA (CKCE_0177); dihydrolipoyl dehydrogenase: odhL, CKCE_0325; 2-oxoglutarate dehydrogenase E2 component (dihydrolipoamide succinyltransferase): odhB.
D-Phenylalanine <=> Phenylpyruvate. D-Phenylalanine + H2O + Quinone <=> Phenylpyruvate + Ammonia + Hydroquinone (R01374, EC 1.4.5.1). Catalysed by D-amino-acid dehydrogenase: CKCE_0214.
Itaconate <=> Itaconyl-CoA. ATP + Itaconate + CoA <=> ADP + Orthophosphate + Itaconyl-CoA (R02404, EC 6.2.1.5). Catalysed by succinyl-CoA synthetase alpha subunit: sucD; succinyl-CoA synthetase beta subunit: sucC.
Xanthosine 5'-phosphate <=> Xanthosine. Xanthosine 5'-phosphate + H2O <=> Xanthosine + Orthophosphate (R02719, EC 3.1.3.5). Catalysed by 5'/3'-nucleotidase: surE.
dGTP <=> dGMP. dGTP + H2O <=> dGMP + Diphosphate (R01855, EC 3.6.1.-). Catalysed by XTP/dITP diphosphohydrolase: CKCE_0269.
dGTP <=> Deoxyguanosine. dGTP + H2O <=> Deoxyguanosine + Triphosphate (R01856, EC 3.1.5.1). Catalysed by dGTPase: CKCE_0553.
Deoxyguanosine <=> dGMP. dGMP + H2O <=> Deoxyguanosine + Orthophosphate (R01968, EC 3.1.3.5). Catalysed by 5'/3'-nucleotidase: surE.
Dihydrofolate <=> Folate. Dihydrofolate + NAD+ <=> Folate + NADH + H+ (R02235, EC 1.5.1.3). Catalysed by dihydrofolate reductase: folA.
Folate <=> Tetrahydrofolate. Tetrahydrofolate + 2 NAD+ <=> Folate + 2 NADH + 2 H+ (R00937, EC 1.5.1.3). Catalysed by dihydrofolate reductase: folA.
Folinic acid <=> 5,10-Methenyltetrahydrofolate. ATP + Folinic acid + H+ <=> ADP + Orthophosphate + 5,10-Methenyltetrahydrofolate (R02301, EC 6.3.3.2). Catalysed by 5-formyltetrahydrofolate cyclo-ligase: CKCE_0533.
Tetrahydrofolate <=> 10-Formyltetrahydrofolate. L-Methionyl-tRNA + 10-Formyltetrahydrofolate <=> Tetrahydrofolate + N-Formylmethionyl-tRNA (R03940, EC 2.1.2.9). Catalysed by methionyl-tRNA formyltransferase: CKCE_0498.
Tetrahydrofolate <=> 5,10-Methenyltetrahydrofolate. 5'-Phosphoribosylglycinamide + 5,10-Methenyltetrahydrofolate + H2O <=> 5'-Phosphoribosyl-N-formylglycinamide + Tetrahydrofolate (R04326, EC 2.1.2.2). Catalysed by phosphoribosylglycinamide formyltransferase 1: purN.
Folate <=> Tetrahydrofolate. Tetrahydrofolate + 2 NADP+ <=> Folate + 2 NADPH + 2 H+ (R00940, EC 1.5.1.3). Catalysed by dihydrofolate reductase: folA.
Dihydrofolate <=> Folate. Dihydrofolate + NADP+ <=> Folate + NADPH + H+ (R02236, EC 1.5.1.3). Catalysed by dihydrofolate reductase: folA.
P1,P4-Bis(5'-adenosyl)tetraphosphate <=> ADP. P1,P4-Bis(5'-adenosyl)tetraphosphate + H2O <=> 2 ADP (R00125, EC 3.6.1.41). Catalysed by bis(5'-nucleosyl)-tetraphosphatase (symmetrical): apaH (CKCE_0480).
AMP <=> Adenine. AMP + H2O <=> Adenine + D-Ribose 5-phosphate (R00182, EC 3.2.2.4). Catalysed by AMP nucleosidase: CKCE_0346.
dADP <=> dAMP. ATP + dAMP <=> ADP + dADP (R01547, EC 2.7.4.3). Catalysed by adenylate kinase: CKCE_0341.
dAMP <=> Deoxyadenosine. dAMP + H2O <=> Deoxyadenosine + Orthophosphate (R02088, EC 3.1.3.5). Catalysed by 5'/3'-nucleotidase: surE.
Dimethylallyl diphosphate <=> tRNA containing 6-isopentenyladenosine. Dimethylallyl diphosphate + tRNA adenine <=> Diphosphate + tRNA containing 6-isopentenyladenosine (R01122, EC 2.5.1.75). Catalysed by tRNA dimethylallyltransferase: miaA (CKCE_0056).
D-Fructose 1-phosphate <=> Glycerone phosphate. D-Fructose 1-phosphate <=> Glycerone phosphate + D-Glyceraldehyde (R02568, EC 4.1.2.13). Catalysed by fructose-bisphosphate aldolase, class II: CKCE_0740.
CMP <=> Cytidine. CMP + H2O <=> Cytidine + Orthophosphate (R00511, EC 3.1.3.5). Catalysed by 5'/3'-nucleotidase: surE.
CDP <=> CMP. ATP + CMP <=> ADP + CDP (R00512, EC 2.7.4.25). Catalysed by CMP/dCMP kinase: CKCE_0190.
dCTP <=> dUTP. dCTP + H2O <=> dUTP + Ammonia (R02325, EC 3.5.4.13). Catalysed by dCTP deaminase: CKCE_0699.
dUDP <=> dUMP. ATP + dUMP <=> ADP + dUDP (R02098, EC 2.7.4.9). Catalysed by dTMP kinase: CKCE_0285.
L-Serine <=> 5,10-Methylenetetrahydromethanopterin. L-Serine + 5,6,7,8-Tetrahydromethanopterin <=> 5,10-Methylenetetrahydromethanopterin + Glycine + H2O (R09099, EC 2.1.2.1). Catalysed by glycine hydroxymethyltransferase: glyA.
Uroporphyrinogen I <=> Coproporphyrinogen I. Uroporphyrinogen I <=> Coproporphyrinogen I + 4 CO2 (R04972, EC 4.1.1.37). Catalysed by uroporphyrinogen decarboxylase: hemE.
UMP <=> Uridine. UMP + H2O <=> Uridine + Orthophosphate (R00963, EC 3.1.3.5). Catalysed by 5'/3'-nucleotidase: surE.
Thiamin diphosphate <=> Thiamin monophosphate. Thiamin diphosphate + H2O <=> Thiamin monophosphate + Orthophosphate (R00615, EC 3.6.1.-). Catalysed by ribosome biogenesis GTPase / thiamine phosphate phosphatase: CKCE_0197.
Thiamin diphosphate <=> Thiamin triphosphate. Thiamin diphosphate + ADP <=> Thiamin triphosphate + AMP (R11319, EC 2.7.4.3). Catalysed by adenylate kinase: CKCE_0341.
Inositol 1-phosphate <=> myo-Inositol. Inositol 1-phosphate + H2O <=> myo-Inositol + Orthophosphate (R01185, EC 3.1.3.25). Catalysed by myo-inositol-1(or 4)-monophosphatase: CKCE_0720, suhB.
Links Ubiquinol and Ubiquinone. 2 Ubiquinol + Oxygen + 4 H+ <=> 2 Ubiquinone + 2 H2O + 4 H+ (R11325, EC 7.1.1.7). Catalysed by cytochrome bd ubiquinol oxidase subunit I: CKCE_0506; cytochrome bd ubiquinol oxidase subunit II: cydB (CKCE_0505).
meso-2,6-Diaminoheptanedioate <=> UDP-N-acetylmuramoyl-L-alanyl-gamma-D-glutamyl-meso-2,6-diaminopimelate. ATP + UDP-N-acetylmuramoyl-L-alanyl-D-glutamate + meso-2,6-Diaminoheptanedioate <=> ADP + Orthophosphate + UDP-N-acetylmuramoyl-L-alanyl-gamma-D-glutamyl-meso-2,6-diaminopimelate (R02788, EC 6.3.2.13). Catalysed by MurE/MurF fusion protein: murE (CKCE_0038).
UDP-N-acetylmuramoyl-L-alanyl-gamma-D-glutamyl-meso-2,6-diaminopimelate <=> UDP-N-acetylmuramoyl-L-alanyl-D-glutamyl-6-carboxy-L-lysyl-D-alanyl-D-alanine. ATP + UDP-N-acetylmuramoyl-L-alanyl-gamma-D-glutamyl-meso-2,6-diaminopimelate + D-Alanyl-D-alanine <=> ADP + Orthophosphate + UDP-N-acetylmuramoyl-L-alanyl-D-glutamyl-6-carboxy-L-lysyl-D-alanyl-D-alanine (R04617, EC 6.3.2.10). Catalysed by MurE/MurF fusion protein: murE.
UDP-N-acetylmuramoyl-L-alanyl-D-glutamyl-6-carboxy-L-lysyl-D-alanyl-D-alanine <=> Undecaprenyl-diphospho-N-acetylmuramoyl-L-alanyl-D-glutamyl-meso-2,6-diaminopimeloyl-D-alanyl-D-alanine. UDP-N-acetylmuramoyl-L-alanyl-D-glutamyl-6-carboxy-L-lysyl-D-alanyl-D-alanine + di-trans,poly-cis-Undecaprenyl phosphate <=> UMP + Undecaprenyl-diphospho-N-acetylmuramoyl-L-alanyl-D-glutamyl-meso-2,6-diaminopimeloyl-D-alanyl-D-alanine (R05630, EC 2.7.8.13). Catalysed by phospho-N-acetylmuramoyl-pentapeptide-transferase: CKCE_0039.
Undecaprenyl-diphospho-N-acetylmuramoyl-L-alanyl-D-glutamyl-meso-2,6-diaminopimeloyl-D-alanyl-D-alanine <=> Undecaprenyl-diphospho-N-acetylmuramoyl-(N-acetylglucosamine)-L-alanyl-D-glutamyl-meso-2,6-diaminopimeloyl-D-alanyl-D-alanine. Undecaprenyl-diphospho-N-acetylmuramoyl-L-alanyl-D-glutamyl-meso-2,6-diaminopimeloyl-D-alanyl-D-alanine + UDP-N-acetyl-alpha-D-glucosamine <=> Undecaprenyl-diphospho-N-acetylmuramoyl-(N-acetylglucosamine)-L-alanyl-D-glutamyl-meso-2,6-diaminopimeloyl-D-alanyl-D-alanine + UDP (R05032, EC 2.4.1.227). Catalysed by UDP-N-acetylglucosamine--N-acetylmuramyl-(pentapeptide) pyrophosphoryl-undecaprenol N-acetylglucosamine transferase: murG (CKCE_0041).
Nicotinate D-ribonucleotide <=> Nicotinate. Nicotinate D-ribonucleotide + Diphosphate + ADP + Orthophosphate <=> Nicotinate + 5-Phospho-alpha-D-ribose 1-diphosphate + ATP + H2O + H+ (R01724, EC 6.3.4.21). Catalysed by nicotinate phosphoribosyltransferase: pncB (CKCE_0142).
Nicotinate D-ribonucleotide <=> Nicotinate D-ribonucleoside. Nicotinate D-ribonucleotide + H2O <=> Nicotinate D-ribonucleoside + Orthophosphate (R03346, EC 3.1.3.5). Catalysed by 5'/3'-nucleotidase: surE.
NAD+ <=> NADP+. ATP + NAD+ <=> ADP + NADP+ (R00104, EC 2.7.1.23). Catalysed by NAD+ kinase: CKCE_0086.
dGDP <=> dGMP. ATP + dGMP <=> ADP + dGDP (R02090, EC 2.7.4.8). Catalysed by guanylate kinase: CKCE_0347.
dCDP <=> dCMP. ATP + dCMP <=> ADP + dCDP (R01665, EC 2.7.4.25). Catalysed by CMP/dCMP kinase: CKCE_0190.
Indole <=> L-Tryptophan. L-Serine + Indole <=> L-Tryptophan + H2O (R00674, EC 4.2.1.20). Catalysed by tryptophan synthase alpha chain: CKCE_0144; tryptophan synthase beta chain: trpB.
Pyridoxal phosphate <=> Pyridoxamine phosphate. Pyridoxamine phosphate + H2O + Oxygen <=> Pyridoxal phosphate + Ammonia + Hydrogen peroxide (R00277, EC 1.4.3.5). Catalysed by pyridoxamine 5'-phosphate oxidase: pdxH.
Thymidine <=> dTMP. dTMP + H2O <=> Thymidine + Orthophosphate (R01569, EC 3.1.3.5). Catalysed by 5'/3'-nucleotidase: surE.
Biotin <=> Biotinyl-5'-AMP. ATP + Biotin <=> Diphosphate + Biotinyl-5'-AMP (R01074, EC 6.3.4.15). Catalysed by BirA family transcriptional regulator, biotin operon repressor / biotin---[acetyl-CoA-carboxylase] ligase: CKCE_0544.
Biotinyl-5'-AMP <=> Holo-[carboxylase]. Biotinyl-5'-AMP + Apo-[carboxylase] <=> AMP + Holo-[carboxylase] (R05145, EC 6.3.4.15). Catalysed by BirA family transcriptional regulator, biotin operon repressor / biotin---[acetyl-CoA-carboxylase] ligase: CKCE_0544.
HCO3- <=> CO2. HCO3- + H+ <=> CO2 + H2O (R10092, EC 4.2.1.1). Catalysed by carbonic anhydrase: CKCE_0684.
Tetrahydrobiopterin <=> 7,8-Dihydrobiopterin. Tetrahydrobiopterin + NADP+ <=> 7,8-Dihydrobiopterin + NADPH + H+ (R11765, EC 1.5.1.3). Catalysed by dihydrofolate reductase: folA.
Propanoate <=> Propanoyl-CoA. ATP + Propanoate + CoA <=> AMP + Diphosphate + Propanoyl-CoA (R00925, EC 6.2.1.1). Catalysed by acetyl-CoA synthetase: CKCE_0169.
myo-Inositol 4-phosphate <=> myo-Inositol. myo-Inositol 4-phosphate + H2O <=> myo-Inositol + Orthophosphate (R01186, EC 3.1.3.25). Catalysed by myo-inositol-1(or 4)-monophosphatase: CKCE_0720, suhB.
3,4-Dihydroxymandelaldehyde <=> 3,4-Dihydroxyphenylethyleneglycol. 3,4-Dihydroxyphenylethyleneglycol + NAD+ <=> 3,4-Dihydroxymandelaldehyde + NADH + H+ (R04880, EC 1.1.1.1). Catalysed by alcohol dehydrogenase, propanol-preferring: CKCE_0275.
sn-Glycerol 3-phosphate <=> Glycerone phosphate. sn-Glycerol 3-phosphate + NAD+ <=> Glycerone phosphate + NADH + H+ (R00842, EC 1.1.1.94). Catalysed by glycerol-3-phosphate dehydrogenase (NAD(P)+): gpsA (CKCE_0493).
sn-Glycerol 3-phosphate <=> Glycerone phosphate. sn-Glycerol 3-phosphate + NADP+ <=> Glycerone phosphate + NADPH + H+ (R00844, EC 1.1.1.94). Catalysed by glycerol-3-phosphate dehydrogenase (NAD(P)+): gpsA.
sn-Glycerol 3-phosphate <=> 1-Acyl-sn-glycerol 3-phosphate. Acyl phosphate + sn-Glycerol 3-phosphate <=> 1-Acyl-sn-glycerol 3-phosphate + Orthophosphate (R12241, EC 2.3.1.275). Catalysed by acyl phosphate:glycerol-3-phosphate acyltransferase: plsY (CKCE_0361).
Phosphatidylglycerophosphate <=> Phosphatidylglycerol. Phosphatidylglycerophosphate + H2O <=> Phosphatidylglycerol + Orthophosphate (R02029, EC 3.1.3.27). Catalysed by phosphatidylglycerophosphatase A: pgpA (CKCE_0349).
CDP-diacylglycerol + Phosphatidylglycerol <=> Cardiolipin. Phosphatidylglycerol + CDP-diacylglycerol <=> Cardiolipin + CMP (R02030, EC 2.7.8.41). Catalysed by cardiolipin synthase (CMP-forming): pgsA (CKCE_0012).
Cys-Gly <=> Glycine + L-Cysteine. Cys-Gly + H2O <=> L-Cysteine + Glycine (R00899, EC 3.4.11.1, 3.4.11.2). Catalysed by leucyl aminopeptidase: pepA (CKCE_0165); aminopeptidase N: pepN (CKCE_0255).
R-S-Cysteinylglycine <=> S-Substituted L-cysteine. R-S-Cysteinylglycine + H2O <=> S-Substituted L-cysteine + Glycine (R04951, EC 3.4.11.1, 3.4.11.2). Catalysed by leucyl aminopeptidase: pepA; aminopeptidase N: pepN.
ITP <=> IMP. ITP + H2O <=> IMP + Diphosphate (R00720, EC 3.6.1.66). Catalysed by XTP/dITP diphosphohydrolase: CKCE_0269.
ITP <=> IDP. ATP + IDP <=> ADP + ITP (R00722, EC 2.7.4.6). Catalysed by nucleoside-diphosphate kinase: CKCE_0222.
Ethanol <=> Acetaldehyde. Ethanol + NAD+ <=> Acetaldehyde + NADH + H+ (R00754, EC 1.1.1.1). Catalysed by alcohol dehydrogenase, propanol-preferring: CKCE_0275.
Acyl-[acyl-carrier protein] <=> trans-2,3-Dehydroacyl-[acyl-carrier protein]. Acyl-[acyl-carrier protein] + NADP+ <=> trans-2,3-Dehydroacyl-[acyl-carrier protein] + NADPH + H+ (R01404, EC 1.3.1.10). Catalysed by enoyl-[acyl-carrier protein] reductase I: CKCE_0453.
Deoxycytidine <=> dCMP. dCMP + H2O <=> Deoxycytidine + Orthophosphate (R01664, EC 3.1.3.5). Catalysed by 5'/3'-nucleotidase: surE.
Pyridoxal <=> Pyridoxamine. Pyridoxamine + H2O + Oxygen <=> Pyridoxal + Ammonia + Hydrogen peroxide (R01710, EC 1.4.3.5). Catalysed by pyridoxamine 5'-phosphate oxidase: pdxH.
Pyridoxal <=> Pyridoxine. Pyridoxine + Oxygen <=> Pyridoxal + Hydrogen peroxide (R01711, EC 1.4.3.5). Catalysed by pyridoxamine 5'-phosphate oxidase: pdxH.
(R)-S-Lactoylglutathione <=> (R)-Lactate. (R)-S-Lactoylglutathione + H2O <=> Glutathione + (R)-Lactate (R01736, EC 3.1.2.6). Catalysed by hydroxyacylglutathione hydrolase: gloB (CKCE_0450).
Nicotinamide-beta-riboside <=> Nicotinamide D-ribonucleotide. Nicotinamide D-ribonucleotide + H2O <=> Nicotinamide-beta-riboside + Orthophosphate (R02323, EC 3.1.3.5). Catalysed by 5'/3'-nucleotidase: surE.
Nicotinamide D-ribonucleotide <=> NAD+. ATP + Nicotinamide D-ribonucleotide <=> Diphosphate + NAD+ (R00137, EC 2.7.7.18). Catalysed by nicotinate-nucleotide adenylyltransferase: nadD.
Deoxyuridine <=> dUMP. dUMP + H2O <=> Deoxyuridine + Orthophosphate (R02102, EC 3.1.3.5). Catalysed by 5'/3'-nucleotidase: surE.
3-Oxoacyl-[acyl-carrier protein] <=> (3R)-3-Hydroxyacyl-[acyl-carrier protein]. (3R)-3-Hydroxyacyl-[acyl-carrier protein] + NADP+ <=> 3-Oxoacyl-[acyl-carrier protein] + NADPH + H+ (R02767, EC 1.1.1.100). Catalysed by 3-oxoacyl-[acyl-carrier protein] reductase: CKCE_0154.
(3R)-3-Hydroxyacyl-[acyl-carrier protein] <=> trans-2,3-Dehydroacyl-[acyl-carrier protein]. (3R)-3-Hydroxyacyl-[acyl-carrier protein] <=> trans-2,3-Dehydroacyl-[acyl-carrier protein] + H2O (R10208, EC 4.2.1.59). Catalysed by 3-hydroxyacyl-[acyl-carrier-protein] dehydratase: fabZ.
UDP-N-acetylmuramoyl-L-alanine <=> UDP-N-acetylmuramoyl-L-alanyl-D-glutamate. ATP + UDP-N-acetylmuramoyl-L-alanine + D-Glutamate <=> ADP + Orthophosphate + UDP-N-acetylmuramoyl-L-alanyl-D-glutamate (R02783, EC 6.3.2.9). Catalysed by UDP-N-acetylmuramoylalanine--D-glutamate ligase: murD (CKCE_0040).
UDPMurNAc(oyl-L-Ala-D-gamma-Glu-L-Lys-D-Ala-D-Ala) <=> MurAc(oyl-L-Ala-D-gamma-Glu-L-Lys-D-Ala-D-Ala)-diphospho-undecaprenol. UDPMurNAc(oyl-L-Ala-D-gamma-Glu-L-Lys-D-Ala-D-Ala) + di-trans,poly-cis-Undecaprenyl phosphate <=> UMP + MurAc(oyl-L-Ala-D-gamma-Glu-L-Lys-D-Ala-D-Ala)-diphospho-undecaprenol (R05629, EC 2.7.8.13). Catalysed by phospho-N-acetylmuramoyl-pentapeptide-transferase: CKCE_0039.
MurAc(oyl-L-Ala-D-gamma-Glu-L-Lys-D-Ala-D-Ala)-diphospho-undecaprenol <=> Undecaprenyl-diphospho-N-acetylmuramoyl-(N-acetylglucosamine)-L-alanyl-gamma-D-glutamyl-L-lysyl-D-alanyl-D-alanine. MurAc(oyl-L-Ala-D-gamma-Glu-L-Lys-D-Ala-D-Ala)-diphospho-undecaprenol + UDP-N-acetyl-alpha-D-glucosamine <=> Undecaprenyl-diphospho-N-acetylmuramoyl-(N-acetylglucosamine)-L-alanyl-gamma-D-glutamyl-L-lysyl-D-alanyl-D-alanine + UDP (R05662, EC 2.4.1.227). Catalysed by UDP-N-acetylglucosamine--N-acetylmuramyl-(pentapeptide) pyrophosphoryl-undecaprenol N-acetylglucosamine transferase: murG.
XTP <=> Xanthosine 5'-phosphate. XTP + H2O <=> Xanthosine 5'-phosphate + Diphosphate (R02720, EC 3.6.1.66). Catalysed by XTP/dITP diphosphohydrolase: CKCE_0269.
Pantetheine <=> Pantetheine 4'-phosphate. ATP + Pantetheine <=> ADP + Pantetheine 4'-phosphate (R02971, EC 2.7.1.33). Catalysed by type III pantothenate kinase: CKCE_0545.
3-Mercaptolactate <=> Mercaptopyruvate. 3-Mercaptolactate + NAD+ <=> Mercaptopyruvate + NADH + H+ (R03104, EC 1.1.1.27). Catalysed by L-lactate dehydrogenase: CKCE_0517.
UDP-N-acetylmuramoyl-L-alanine <=> UDP-N-acetylmuramate. ATP + UDP-N-acetylmuramate + L-Alanine <=> ADP + Orthophosphate + UDP-N-acetylmuramoyl-L-alanine (R03193, EC 6.3.2.8). Catalysed by UDP-N-acetylmuramate--alanine ligase: murC (CKCE_0042).
3'-AMP <=> Adenosine. 3'-AMP + H2O <=> Adenosine + Orthophosphate (R01562, EC 3.1.3.6). Catalysed by 5'/3'-nucleotidase: surE.
3'-UMP <=> Uridine. 3'-UMP + H2O <=> Uridine + Orthophosphate (R01877, EC 3.1.3.6). Catalysed by 5'/3'-nucleotidase: surE.
Carbamate <=> Carbamoyl phosphate. ATP + Carbamate <=> ADP + Carbamoyl phosphate (R01395, EC 6.3.5.5). Catalysed by carbamoyl-phosphate synthase large subunit: carB; carbamoyl-phosphate synthase small subunit: carA.
Glutaminyl-tRNA <=> L-Glutamine. ATP + L-Glutamine + tRNA(Gln) <=> AMP + Diphosphate + Glutaminyl-tRNA (R03652, EC 6.1.1.18). Catalysed by glutaminyl-tRNA synthetase: glnS (CKCE_0069).
Glutaminyl-tRNA <=> L-Glutamyl-tRNA(Gln). Glutaminyl-tRNA + L-Glutamate + Orthophosphate + ADP <=> L-Glutamyl-tRNA(Gln) + L-Glutamine + ATP + H2O (R03905, EC 6.3.5.7). Catalysed by aspartyl-tRNA(Asn)/glutamyl-tRNA(Gln) amidotransferase subunit A: gatA (CKCE_0524); aspartyl-tRNA(Asn)/glutamyl-tRNA(Gln) amidotransferase subunit B: gatB (CKCE_0525); aspartyl-tRNA(Asn)/glutamyl-tRNA(Gln) amidotransferase subunit C: gatC (CKCE_0523).
3'-CMP <=> Cytidine. 3'-CMP + H2O <=> Cytidine + Orthophosphate (R02370, EC 3.1.3.6). Catalysed by 5'/3'-nucleotidase: surE.
L-Selenomethionine <=> Selenomethionyl-tRNA(Met). ATP + L-Selenomethionine + tRNA(Met) <=> AMP + Diphosphate + Selenomethionyl-tRNA(Met) (R04773, EC 6.1.1.10). Catalysed by methionyl-tRNA synthetase: metG (CKCE_0694).
Guanosine 3'-phosphate <=> Guanosine. Guanosine 3'-phosphate + H2O <=> Guanosine + Orthophosphate (R02148, EC 3.1.3.6). Catalysed by 5'/3'-nucleotidase: surE.
trans-3-Chloroallyl aldehyde <=> trans-3-Chloro-2-propene-1-ol. trans-3-Chloro-2-propene-1-ol + NAD+ <=> trans-3-Chloroallyl aldehyde + NADH + H+ (R05233, EC 1.1.1.1). Catalysed by alcohol dehydrogenase, propanol-preferring: CKCE_0275.
cis-3-Chloroallyl aldehyde <=> cis-3-Chloro-2-propene-1-ol. cis-3-Chloro-2-propene-1-ol + NAD+ <=> cis-3-Chloroallyl aldehyde + NADH + H+ (R05234, EC 1.1.1.1). Catalysed by alcohol dehydrogenase, propanol-preferring: CKCE_0275.
(R)-Lipoate <=> Lipoyl-AMP. ATP + (R)-Lipoate <=> Diphosphate + Lipoyl-AMP (R07770, EC 6.3.1.20). Catalysed by lipoate---protein ligase: CKCE_0282.
(S)-2-Aminobutanoate <=> gamma-L-Glutamyl-L-2-aminobutyrate. ATP + L-Glutamate + (S)-2-Aminobutanoate <=> ADP + Orthophosphate + gamma-L-Glutamyl-L-2-aminobutyrate (R10993, EC 6.3.2.2). Catalysed by glutamate---cysteine ligase: gshA.
gamma-L-Glutamyl-L-2-aminobutyrate <=> Ophthalmate. ATP + gamma-L-Glutamyl-L-2-aminobutyrate + Glycine <=> ADP + Orthophosphate + Ophthalmate (R10994, EC 6.3.2.3). Catalysed by glutathione synthase: gshB.
(R)-Lipoate <=> Enzyme N6-(lipoyl)lysine. ATP + (R)-Lipoate + [Lipoyl-carrier protein]-L-lysine <=> Protein N6-(lipoyl)lysine + AMP + Diphosphate (R11143, EC 6.3.1.20). Catalysed by lipoate---protein ligase: CKCE_0282.
Acyl-[acyl-carrier protein] <=> Acyl phosphate. Acyl-[acyl-carrier protein] + Orthophosphate <=> Acyl phosphate + Acyl-carrier protein (R12240, EC 2.3.1.274). Catalysed by phosphate acyltransferase: plsX (CKCE_0151).
(R)-Lipoate <=> Lipoylprotein. ATP + (R)-Lipoate + Glycine cleavage system H <=> Lipoylprotein + AMP + Diphosphate (R12433, EC 6.3.1.20). Catalysed by lipoate---protein ligase: CKCE_0282.
Dihydrolipoate <=> Dihydrolipoyl-AMP. ATP + Dihydrolipoate <=> Dihydrolipoyl-AMP + Diphosphate (R12434). Catalysed by lipoate---protein ligase: CKCE_0282.
Acyl-[acyl-carrier protein] + Malonyl-[acyl-carrier protein] <=> 3-Oxoacyl-[acyl-carrier protein] + CO2 + Acyl-carrier protein (R02768, EC 2.3.1.179). Catalysed by 3-oxoacyl-[acyl-carrier-protein] synthase II: fabF.

Other genes on the map
CKCE_0392: fatty acid desaturase [K00507; EC 1.14.19.1]
atpB (CKCE_0657): F0F1 ATP synthase subunit A [K02108]
atpF (CKCE_0659): F0F1 ATP synthase subunit B [K02109]
atpE (CKCE_0658): F0F1 ATP synthase subunit C [K02110]
atpA (CKCE_0661): F0F1 ATP synthase subunit alpha [K02111; EC 7.1.2.2, 7.2.2.1]
atpD (CKCE_0663): ATP synthase F1 subunit beta [K02112; EC 7.1.2.2, 7.2.2.1]
CKCE_0660: ATP synthase delta chain [K02113]
CKCE_0664: F-type H+-transporting ATPase subunit epsilon [K02114]
atpG (CKCE_0662): F0F1 ATP synthase subunit gamma [K02115]
CKCE_0556: penicillin-binding protein 1A [K05366; EC 2.4.99.28, 3.4.16.4]
mrdA (CKCE_0519): penicillin-binding protein 2 [K05515; EC 3.4.16.4]
CKCE_0542: penicillin-binding protein precursor [K07258; EC 3.4.16.4]

Modules complete in this genome
Shikimate pathway, phosphoenolpyruvate + erythrose-4P => chorismate (M00022)
Tryptophan biosynthesis, chorismate => tryptophan (M00023)
Phenylalanine biosynthesis, chorismate => phenylpyruvate => phenylalanine (M00024)
Tyrosine biosynthesis, chorismate => HPP => tyrosine (M00025)
Histidine biosynthesis, PRPP => histidine (M00026)
Ornithine biosynthesis, glutamate => ornithine (M00028)
De novo purine biosynthesis, PRPP + glutamine => IMP (M00048)
Adenine ribonucleotide biosynthesis, IMP => ADP,ATP (M00049)
Guanine ribonucleotide biosynthesis, IMP => GDP,GTP (M00050)
Pyrimidine ribonucleotide biosynthesis, UMP => UDP/UTP,CDP/CTP (M00052)
Deoxyribonucleotide biosynthesis, ADP/GDP/CDP/UDP => dATP/dGTP/dCTP/dUTP (M00053)
NADH:quinone oxidoreductase, prokaryotes (M00144)
PRPP biosynthesis, ribose-5P => PRPP (M00005)
Glutathione biosynthesis, glutamate => glutathione (M00118)
Pentose phosphate pathway, non-oxidative phase, fructose-6P => ribose-5P (M00007)
Lysine biosynthesis, succinyl-DAP pathway, aspartate => lysine (M00016)
Coenzyme A biosynthesis, pantothenate => CoA (M00120)
Heme biosynthesis, plants and bacteria, glutamate => heme (M00121)
F-type ATPase, prokaryotes and chloroplasts (M00157)
Leucine biosynthesis, 2-oxoisovalerate => 2-oxoisocaproate (M00432)
Fatty acid biosynthesis, initiation (M00082)
Fatty acid biosynthesis, elongation (M00083)
Pyruvate oxidation, pyruvate => acetyl-CoA (M00307)
Phosphatidylethanolamine (PE) biosynthesis, PA => PS => PE (M00093)
Pyrimidine deoxyribonucleotide biosynthesis, UDP => dTTP (M00938)
UDP-GlcNAc biosynthesis, prokaryotes, Fru-6P => UDP-GlcNAc (M00909)
UDP-MurNAc biosynthesis, Fru-6P => UDP-MurNAc (M00995)
PreQ1 biosynthesis, GTP => 7-Aminomethyl-7-deazaguanine (M00988)

Related pathways
Glycolysis / Gluconeogenesis; Citrate cycle (TCA cycle); Pentose phosphate pathway; Pentose and glucuronate interconversions; Fructose and mannose metabolism; Fatty acid biosynthesis; Oxidative phosphorylation; Arginine biosynthesis; Purine metabolism; Pyrimidine metabolism; Alanine, aspartate and glutamate metabolism; Glycine, serine and threonine metabolism; Monobactam biosynthesis; Cysteine and methionine metabolism; Valine, leucine and isoleucine degradation; Valine, leucine and isoleucine biosynthesis; Lysine biosynthesis; Lysine degradation; Histidine metabolism; Tyrosine metabolism; Phenylalanine metabolism; Phenylalanine, tyrosine and tryptophan biosynthesis; Novobiocin biosynthesis; Selenocompound metabolism; D-Amino acid metabolism; Glutathione metabolism; Amino sugar and nucleotide sugar metabolism; Streptomycin biosynthesis; Polyketide sugar unit biosynthesis; Lipopolysaccharide biosynthesis; O-Antigen nucleotide sugar biosynthesis; Peptidoglycan biosynthesis; Teichoic acid biosynthesis; Glycerolipid metabolism; Inositol phosphate metabolism; Glycerophospholipid metabolism; Pyruvate metabolism; Chloroalkane and chloroalkene degradation; Naphthalene degradation; Glyoxylate and dicarboxylate metabolism; Propanoate metabolism; C5-Branched dibasic acid metabolism; One carbon pool by folate; Methane metabolism; Carbon fixation by Calvin cycle; Other carbon fixation pathways; Thiamine metabolism; Riboflavin metabolism; Vitamin B6 metabolism; Nicotinate and nicotinamide metabolism; Pantothenate and CoA biosynthesis; Biotin metabolism; Lipoic acid metabolism; Folate biosynthesis; Porphyrin metabolism; Terpenoid backbone biosynthesis; Carotenoid biosynthesis; Biosynthesis of various plant secondary metabolites; Biosynthesis of unsaturated fatty acids
